# Microbial metabolism in diverse environments - Yoonia phaeophyticola (part 2 of 2)
KEGG pathway yphy01120
Organism: Yoonia phaeophyticola (Prokaryotes > Bacteria > Alphaproteobacteria > Yoonia)
The steps and any description are KEGG's general ones. This genome's genes are matched to them by orthology.

Further reactions
(S)-3-Hydroxybutanoyl-CoA <=> Acetoacetyl-CoA. (S)-3-Hydroxybutanoyl-CoA + NADP+ <=> Acetoacetyl-CoA + NADPH + H+ (R01976, EC 1.1.1.157). Catalysed by 3-hydroxybutyryl-CoA dehydrogenase: AABB29_03755, AABB29_05825.
L-Glutamate <=> L-Glutamine. 2 L-Glutamate + NADP+ <=> L-Glutamine + 2-Oxoglutarate + NADPH + H+ (R00114, EC 1.4.1.13). Catalysed by glutamate synthase (NADPH) large chain: gltB; glutamate synthase (NADPH) small chain: AABB29_04725.
L-Glutamate <=> 2-Oxoglutarate. L-Glutamate + NAD+ + H2O <=> 2-Oxoglutarate + Ammonia + NADH + H+ (R00243, EC 1.4.1.3). Catalysed by glutamate dehydrogenase (NAD(P)+): AABB29_16525.
2-Oxoglutarate <=> Succinyl-CoA. 2-Oxoglutarate + CoA + NAD+ <=> Succinyl-CoA + CO2 + NADH + H+ (R08549, EC 1.2.1.105). Catalysed by 2-oxoglutarate dehydrogenase E1 component: AABB29_19045; dihydrolipoyl dehydrogenase: lpdA; 2-oxoglutarate dehydrogenase E2 component (dihydrolipoamide succinyltransferase): odhB (AABB29_19050).
L-Glutamate <=> L-Glutamyl-tRNA(Glu). tRNA(Glu) + L-Glutamate + ATP <=> L-Glutamyl-tRNA(Glu) + Diphosphate + AMP (R05578, EC 6.1.1.17). Catalysed by glutamyl-tRNA synthetase: gltX (AABB29_00195), gltX (AABB29_12570).
5-Aminolevulinate <=> Porphobilinogen. 2 5-Aminolevulinate <=> Porphobilinogen + 2 H2O (R00036, EC 4.2.1.24). Catalysed by porphobilinogen synthase: hemB (AABB29_12645).
Porphobilinogen <=> Hydroxymethylbilane. 4 Porphobilinogen + H2O <=> Hydroxymethylbilane + 4 Ammonia (R00084, EC 2.5.1.61). Catalysed by hydroxymethylbilane synthase: hemC (AABB29_16920).
Hydroxymethylbilane <=> Uroporphyrinogen III. Hydroxymethylbilane <=> Uroporphyrinogen III + H2O (R03165, EC 4.2.1.75). Catalysed by uroporphyrinogen-III synthase: AABB29_07095.
Uroporphyrinogen III <=> Precorrin 2. 2 S-Adenosyl-L-methionine + Uroporphyrinogen III <=> 2 S-Adenosyl-L-homocysteine + Precorrin 2 (R03194, EC 2.1.1.107). Catalysed by uroporphyrin-III C-methyltransferase / precorrin-2 dehydrogenase / sirohydrochlorin ferrochelatase: cysG (AABB29_08210), cysG (AABB29_12060); uroporphyrin-III C-methyltransferase: cobA (AABB29_11455).
Precorrin 2 <=> Sirohydrochlorin. Precorrin 2 + NAD+ <=> Sirohydrochlorin + NADH + H+ (R03947, EC 1.3.1.76). Catalysed by uroporphyrin-III C-methyltransferase / precorrin-2 dehydrogenase / sirohydrochlorin ferrochelatase: cysG.
Isocitrate <=> Glyoxylate. Isocitrate <=> Succinate + Glyoxylate (R00479, EC 4.1.3.1). Catalysed by isocitrate/methylisocitrate lyase: AABB29_06950.
3-Phospho-D-glycerate <=> 3-Phosphonooxypyruvate. 3-Phospho-D-glycerate + NAD+ <=> 3-Phosphonooxypyruvate + NADH + H+ (R01513, EC 1.1.1.95). Catalysed by D-3-phosphoglycerate dehydrogenase / 2-oxoglutarate reductase: serA (AABB29_07290).
Glycerone phosphate <=> Methylglyoxal. Glycerone phosphate <=> Methylglyoxal + Orthophosphate (R01016, EC 4.2.3.3). Catalysed by methylglyoxal synthase: AABB29_19620.
D-Ribose 5-phosphate <=> 5-Phospho-alpha-D-ribose 1-diphosphate. ATP + D-Ribose 5-phosphate <=> AMP + 5-Phospho-alpha-D-ribose 1-diphosphate (R01049, EC 2.7.6.1). Catalysed by ribose-phosphate pyrophosphokinase: AABB29_01375.
D-Lysine <=> 6-Amino-2-oxohexanoate. D-Lysine + 2-Oxo acid <=> 6-Amino-2-oxohexanoate + D-Amino acid (R02851, EC 2.6.1.21). Catalysed by D-alanine transaminase: AABB29_04490.
L-Serine <=> O-Acetyl-L-serine. L-Serine + Acetyl-CoA <=> O-Acetyl-L-serine + CoA (R00586, EC 2.3.1.30). Catalysed by serine O-acetyltransferase: cysE (AABB29_15295).
Hydrogen sulfide + O-Acetyl-L-serine <=> Acetate + L-Cysteine. O-Acetyl-L-serine + Hydrogen sulfide <=> L-Cysteine + Acetate (R00897, EC 2.5.1.47). Catalysed by cysteine synthase: AABB29_13185.
L-Serine <=> 5,10-Methylenetetrahydromethanopterin. L-Serine + 5,6,7,8-Tetrahydromethanopterin <=> 5,10-Methylenetetrahydromethanopterin + Glycine + H2O (R09099, EC 2.1.2.1). Catalysed by glycine hydroxymethyltransferase: glyA.
2-Phospho-D-glycerate <=> 3-Phospho-D-glycerate (R01518, EC 5.4.2.12). Catalysed by 2,3-bisphosphoglycerate-independent phosphoglycerate mutase: gpmI (AABB29_05655).
alpha-D-Glucose 6-phosphate <=> beta-D-Fructose 6-phosphate (R02740, EC 5.3.1.9). Catalysed by glucose-6-phosphate isomerase: pgi.
Homogentisate <=> 4-Maleylacetoacetate. Homogentisate + Oxygen <=> 4-Maleylacetoacetate (R02519, EC 1.13.11.5). Catalysed by homogentisate 1,2-dioxygenase: hmgA (AABB29_06930).
Benzene-1,2,4-triol <=> 2-Maleylacetate. Benzene-1,2,4-triol + Oxygen <=> 2-Maleylacetate (R03891, EC 1.13.11.37). Catalysed by hydroxyquinol 1,2-dioxygenase: AABB29_06690.
Benzene-1,2,4-triol <=> 3-Hydroxy-cis,cis-muconate. Benzene-1,2,4-triol + Oxygen <=> 3-Hydroxy-cis,cis-muconate (R04061, EC 1.13.11.37). Catalysed by hydroxyquinol 1,2-dioxygenase: AABB29_06690.
3-Fumarylpyruvate <=> Fumarate + Pyruvate. 3-Fumarylpyruvate + H2O <=> Fumarate + Pyruvate (R01085, EC 3.7.1.20). Catalysed by fumarylpyruvate hydrolase: AABB29_09580.
3,4-Dihydroxybenzoate <=> 3-Carboxy-cis,cis-muconate. 3,4-Dihydroxybenzoate + Oxygen <=> 3-Carboxy-cis,cis-muconate (R01631, EC 1.13.11.3). Catalysed by protocatechuate 3,4-dioxygenase, alpha subunit: pcaG (AABB29_07050); protocatechuate 3,4-dioxygenase, beta subunit: pcaH (AABB29_07045).
Formate <=> CO2. Formate + NAD+ <=> H+ + CO2 + NADH (R00519, EC 1.17.1.9). Catalysed by formate dehydrogenase major subunit: fdhF (AABB29_00700); formate dehydrogenase beta subunit: AABB29_16220.
4-Hydroxybenzoate <=> 3,4-Dihydroxybenzoate. 4-Hydroxybenzoate + Oxygen + NADPH + H+ <=> 3,4-Dihydroxybenzoate + NADP+ + H2O (R01298, EC 1.14.13.2). Catalysed by p-hydroxybenzoate 3-monooxygenase: pobA (AABB29_07030).
S-(Hydroxymethyl)glutathione <=> S-Formylglutathione. S-(Hydroxymethyl)glutathione + NAD+ <=> S-Formylglutathione + NADH + H+ (R06983, EC 1.1.1.284). Catalysed by S-(hydroxymethyl)glutathione dehydrogenase / alcohol dehydrogenase: AABB29_05560.
S-Formylglutathione <=> Formate. S-Formylglutathione + H2O <=> Formate + Glutathione (R00527, EC 3.1.2.12). Catalysed by S-formylglutathione hydrolase: fghA (AABB29_03545).
Methylamine <=> N-Methyl-L-glutamate. Methylamine + L-Glutamate <=> Ammonia + N-Methyl-L-glutamate (R01586, EC 2.1.1.21). Catalysed by methylamine---glutamate N-methyltransferase subunit A: AABB29_04845; methylamine---glutamate N-methyltransferase subunit B: AABB29_04840; methylamine---glutamate N-methyltransferase subunit C: AABB29_04835.
N-Methyl-L-glutamate <=> Formaldehyde. N-Methyl-L-glutamate + Acceptor + H2O <=> L-Glutamate + Formaldehyde + Reduced acceptor (R00609, EC 1.5.99.5). Catalysed by methylglutamate dehydrogenase subunit A: AABB29_04895, AABB29_16515; methylglutamate dehydrogenase subunit B: AABB29_04890, AABB29_16510; methylglutamate dehydrogenase subunit C: AABB29_16505; methylglutamate dehydrogenase subunit D: AABB29_16500, AABB29_20545.
D-Gluconic acid <=> 6-Phospho-D-gluconate. ATP + D-Gluconic acid <=> ADP + 6-Phospho-D-gluconate (R01737, EC 2.7.1.12). Catalysed by gluconokinase: AABB29_06695.
2-Dehydro-3-deoxy-D-gluconate <=> (4S)-4,6-Dihydroxy-2,5-dioxohexanoate. 2-Dehydro-3-deoxy-D-gluconate + NAD+ <=> (4S)-4,6-Dihydroxy-2,5-dioxohexanoate + NADH + H+ (R01542, EC 1.1.1.127). Catalysed by 2-dehydro-3-deoxy-D-gluconate 5-dehydrogenase: kduD (AABB29_00285).
L-Aspartate 4-semialdehyde <=> (2S,4S)-4-Hydroxy-2,3,4,5-tetrahydrodipicolinate. L-Aspartate 4-semialdehyde + Pyruvate <=> (2S,4S)-4-Hydroxy-2,3,4,5-tetrahydrodipicolinate + H2O (R10147, EC 4.3.3.7). Catalysed by 4-hydroxy-tetrahydrodipicolinate synthase: dapA (AABB29_05080).
3-Hydroxypimeloyl-CoA <=> 3-Oxopimeloyl-CoA. 3-Hydroxypimeloyl-CoA + NAD+ <=> 3-Oxopimeloyl-CoA + NADH + H+ (R05305, EC 1.1.1.35). Catalysed by 3-hydroxyacyl-CoA dehydrogenase / enoyl-CoA hydratase / 3-hydroxybutyryl-CoA epimerase: AABB29_09920.
Xanthine <=> Urate. Xanthine + NAD+ + H2O <=> Urate + NADH + H+ (R02103, EC 1.17.1.4). Catalysed by xanthine dehydrogenase small subunit: AABB29_00095; xanthine dehydrogenase large subunit: xdhB (AABB29_00100).
5-Hydroxyisourate <=> 5-Hydroxy-2-oxo-4-ureido-2,5-dihydro-1H-imidazole-5-carboxylate. 5-Hydroxyisourate + H2O <=> 5-Hydroxy-2-oxo-4-ureido-2,5-dihydro-1H-imidazole-5-carboxylate (R06601, EC 3.5.2.17). Catalysed by 5-hydroxyisourate hydrolase: uraH (AABB29_16895).
(S)-Allantoin <=> Allantoate. (S)-Allantoin + H2O <=> Allantoate (R02425, EC 3.5.2.5). Catalysed by allantoinase: puuE (AABB29_07660).
Urea <=> HCO3- + Ammonia. Urea + 2 H2O <=> HCO3- + 2 Ammonia (R13420, EC 3.5.1.5). Catalysed by urease subunit alpha: ureC (AABB29_18670); urease subunit beta: AABB29_18680; urease subunit gamma: AABB29_18685.
Ammonia <=> L-Glutamine. ATP + L-Glutamate + Ammonia <=> ADP + Orthophosphate + L-Glutamine (R00253, EC 6.3.1.2). Catalysed by glutamine synthetase: AABB29_01885, glnT (AABB29_04830), AABB29_10560, AABB29_14800, glnA (AABB29_15470).
(S)-Ureidoglycine <=> (S)-Ureidoglycolate. (S)-Ureidoglycine + H2O <=> (S)-Ureidoglycolate + Ammonia (R05554, EC 3.5.3.26). Catalysed by (S)-ureidoglycine aminohydrolase: AABB29_05040.
(S)-Allantoin <=> (R)(-)-Allantoin (R03925, EC 5.1.99.3). Catalysed by allantoin racemase: AABB29_10705.
Acrylamide <=> Acrylonitrile. Acrylamide <=> Acrylonitrile + H2O (R05379, EC 4.2.1.84). Catalysed by nitrile hydratase subunit alpha: nthA (AABB29_15535).
3'-Phosphoadenylyl sulfate <=> Adenylyl sulfate. 3'-Phosphoadenylyl sulfate + H2O <=> Adenylyl sulfate + Orthophosphate (R00508, EC 3.1.3.7). Catalysed by 3'(2'), 5'-bisphosphate nucleotidase: cysQ (AABB29_02715).
Sulfite <=> Sulfate. Sulfite + Quinone + H2O <=> Sulfate + Hydroquinone (R11487, EC 1.8.5.6). Catalysed by sulfite dehydrogenase (quinone) subunit SoeA: AABB29_16810; sulfite dehydrogenase (quinone) subunit SoeB: AABB29_16820; sulfite dehydrogenase (quinone) subunit SoeC: AABB29_16825.
O-Succinyl-L-homoserine + Hydrogen sulfide <=> L-Homocysteine + Succinate (R01288, EC 2.5.1.-). Catalysed by O-succinylhomoserine sulfhydrylase: metZ (AABB29_16180).
Thiosulfate <=> Sulfite. Thiosulfate + Cyanide ion <=> Sulfite + Thiocyanate (R01931, EC 2.8.1.1). Catalysed by thiosulfate/3-mercaptopyruvate sulfurtransferase: sseA (AABB29_05135).
D-Glucose 1-phosphate <=> UDP-glucose. UTP + D-Glucose 1-phosphate <=> Diphosphate + UDP-glucose (R00289, EC 2.7.7.9). Catalysed by UTP--glucose-1-phosphate uridylyltransferase: AABB29_02705, AABB29_12810.
UDP-glucose <=> UDP-glucuronate. UDP-glucose + H2O + 2 NAD+ <=> UDP-glucuronate + 2 NADH + 2 H+ (R00286, EC 1.1.1.22). Catalysed by UDPglucose 6-dehydrogenase: AABB29_12775.
O-Phospho-L-serine <=> L-Serine. O-Phospho-L-serine + H2O <=> L-Serine + Orthophosphate (R00582, EC 3.1.3.3). Catalysed by phosphoserine phosphatase: serB (AABB29_06965).
Ethanol <=> Acetaldehyde. Ethanol + NAD+ <=> Acetaldehyde + NADH + H+ (R00754, EC 1.1.1.1). Catalysed by S-(hydroxymethyl)glutathione dehydrogenase / alcohol dehydrogenase: AABB29_05560.
D-Fructose 1-phosphate <=> Glycerone phosphate. D-Fructose 1-phosphate <=> Glycerone phosphate + D-Glyceraldehyde (R02568, EC 4.1.2.13). Catalysed by fructose-bisphosphate aldolase, class II: AABB29_08580; fructose-bisphosphate aldolase, class I: AABB29_15270.
alpha-D-Glucose <=> beta-D-Glucose (R01602, EC 5.1.3.3). Catalysed by aldose 1-epimerase: AABB29_16890.
D-Glucono-1,5-lactone <=> D-Gluconic acid. D-Glucono-1,5-lactone + H2O <=> D-Gluconic acid (R01519, EC 3.1.1.17). Catalysed by gluconolactonase: AABB29_02460.
beta-D-Glucose <=> beta-D-Glucose 6-phosphate. ATP + beta-D-Glucose <=> ADP + beta-D-Glucose 6-phosphate (R01600, EC 2.7.1.2). Catalysed by glucokinase: AABB29_11655.
alpha-D-Glucose <=> alpha-D-Glucose 6-phosphate. ATP + alpha-D-Glucose <=> ADP + alpha-D-Glucose 6-phosphate (R01786, EC 2.7.1.2). Catalysed by glucokinase: AABB29_11655.
D-Glucose 1-phosphate <=> alpha-D-Glucose 6-phosphate (R00959, EC 5.4.2.2). Catalysed by phosphoglucomutase: AABB29_17685.
myo-Inositol <=> 2,4,6/3,5-Pentahydroxycyclohexanone. myo-Inositol + NAD+ <=> 2,4,6/3,5-Pentahydroxycyclohexanone + NADH + H+ (R01183, EC 1.1.1.18). Catalysed by myo-inositol 2-dehydrogenase / D-chiro-inositol 1-dehydrogenase: iolG (AABB29_08575).
2,4,6/3,5-Pentahydroxycyclohexanone <=> 3D-3,5/4-Trihydroxycyclohexane-1,2-dione. 2,4,6/3,5-Pentahydroxycyclohexanone <=> 3D-3,5/4-Trihydroxycyclohexane-1,2-dione + H2O (R02782, EC 4.2.1.44). Catalysed by inosose dehydratase: AABB29_08605.
3D-3,5/4-Trihydroxycyclohexane-1,2-dione <=> 5-Deoxy-D-glucuronate. 3D-3,5/4-Trihydroxycyclohexane-1,2-dione + H2O <=> 5-Deoxy-D-glucuronate (R08603, EC 3.7.1.22). Catalysed by 3D-(3,5/4)-trihydroxycyclohexane-1,2-dione acylhydrolase (decyclizing): iolD (AABB29_08595).
5-Deoxy-D-glucuronate <=> 2-Deoxy-5-keto-D-gluconic acid (R08503, EC 5.3.1.30). Catalysed by 5-deoxy-glucuronate isomerase: AABB29_08585.
2-Deoxy-5-keto-D-gluconic acid <=> 2-Deoxy-5-keto-D-gluconic acid 6-phosphate. 2-Deoxy-5-keto-D-gluconic acid + ATP <=> 2-Deoxy-5-keto-D-gluconic acid 6-phosphate + ADP (R05661, EC 2.7.1.92). Catalysed by 5-dehydro-2-deoxygluconokinase: iolC (AABB29_08590).
D-Glucuronate <=> D-Fructuronate (R01482, EC 5.3.1.12). Catalysed by glucuronate isomerase: uxaC.
Pyridoxamine <=> Pyridoxal. Pyridoxamine + H2O + Oxygen <=> Pyridoxal + Ammonia + Hydrogen peroxide (R01710, EC 1.4.3.5). Catalysed by pyridoxamine 5'-phosphate oxidase: AABB29_07205, pdxH (AABB29_14460).
Pyridoxine <=> Pyridoxal. Pyridoxine + Oxygen <=> Pyridoxal + Hydrogen peroxide (R01711, EC 1.4.3.5). Catalysed by pyridoxamine 5'-phosphate oxidase: AABB29_07205, pdxH.
O-Phospho-L-homoserine <=> L-Threonine. O-Phospho-L-homoserine + H2O <=> L-Threonine + Orthophosphate (R01466, EC 4.2.3.1). Catalysed by threonine synthase: thrC (AABB29_19270).
L-Threonine <=> Glycine. L-Threonine <=> Glycine + Acetaldehyde (R00751, EC 4.1.2.48). Catalysed by threonine aldolase: AABB29_01100.
L-Homoserine <=> L-Aspartate 4-semialdehyde. L-Homoserine + NAD+ <=> L-Aspartate 4-semialdehyde + NADH + H+ (R01773, EC 1.1.1.3). Catalysed by homoserine dehydrogenase: AABB29_09175.
L-Homoserine <=> L-Aspartate 4-semialdehyde. L-Homoserine + NADP+ <=> L-Aspartate 4-semialdehyde + NADPH + H+ (R01775, EC 1.1.1.3). Catalysed by homoserine dehydrogenase: AABB29_09175.
L-Homoserine <=> O-Succinyl-L-homoserine. Succinyl-CoA + L-Homoserine <=> CoA + O-Succinyl-L-homoserine (R01777, EC 2.3.1.46). Catalysed by homoserine O-succinyltransferase/O-acetyltransferase: metA (AABB29_13140).
2-Dehydro-3-deoxy-L-rhamnonate <=> 2,4-Diketo-3-deoxy-L-fuconate. 2-Dehydro-3-deoxy-L-rhamnonate + NAD+ <=> 2,4-Diketo-3-deoxy-L-fuconate + NADH + H+ (R11339, EC 1.1.1.401). Catalysed by 2-dehydro-3-deoxy-L-rhamnonate dehydrogenase (NAD+): AABB29_02455.
2,4-Diketo-3-deoxy-L-fuconate <=> (S)-Lactate. 2,4-Diketo-3-deoxy-L-fuconate + H2O <=> (S)-Lactate + Pyruvate (R10691, EC 3.7.1.26). Catalysed by 2,4-didehydro-3-deoxy-L-rhamnonate hydrolase: AABB29_06300.
D-Mannonate <=> D-Fructuronate. D-Mannonate + NAD+ <=> D-Fructuronate + NADH + H+ (R02454, EC 1.1.1.57). Catalysed by fructuronate reductase: AABB29_01910.
Trimethylamine N-oxide <=> Dimethylamine. Trimethylamine N-oxide <=> Dimethylamine + Formaldehyde (R02512, EC 4.1.2.32). Catalysed by trimethylamine-oxide aldolase: AABB29_04810.
epsilon-Caprolactone <=> 6-Hydroxyhexanoic acid. epsilon-Caprolactone + H2O <=> 6-Hydroxyhexanoic acid (R03751, EC 3.1.1.17). Catalysed by gluconolactonase: AABB29_02460.
N-Succinyl-LL-2,6-diaminoheptanedioate <=> LL-2,6-Diaminoheptanedioate. N-Succinyl-LL-2,6-diaminoheptanedioate + H2O <=> Succinate + LL-2,6-Diaminoheptanedioate (R02734, EC 3.5.1.18). Catalysed by succinyl-diaminopimelate desuccinylase: AABB29_03465, dapE (AABB29_06820).
LL-2,6-Diaminoheptanedioate <=> meso-2,6-Diaminoheptanedioate (R02735, EC 5.1.1.7). Catalysed by diaminopimelate epimerase: dapF (AABB29_19850).
meso-2,6-Diaminoheptanedioate <=> L-Lysine. meso-2,6-Diaminoheptanedioate <=> L-Lysine + CO2 (R00451, EC 4.1.1.20). Catalysed by diaminopimelate decarboxylase: lysA (AABB29_05210).
2-Carboxy-2,5-dihydro-5-oxofuran-2-acetate <=> 3-Carboxy-cis,cis-muconate (R03307, EC 5.5.1.2). Catalysed by 3-carboxy-cis,cis-muconate cycloisomerase: AABB29_07060.
2-Carboxy-2,5-dihydro-5-oxofuran-2-acetate <=> 2-Oxo-2,3-dihydrofuran-5-acetate. 2-Carboxy-2,5-dihydro-5-oxofuran-2-acetate <=> 2-Oxo-2,3-dihydrofuran-5-acetate + CO2 (R03470, EC 4.1.1.44). Catalysed by 4-carboxymuconolactone decarboxylase: pcaC (AABB29_07040), AABB29_17360, AABB29_17365.
3-Hydroxy-3-(4-methylpent-3-en-1-yl)glutaryl-CoA <=> 7-Methyl-3-oxo-6-octenoyl-CoA. 3-Hydroxy-3-(4-methylpent-3-en-1-yl)glutaryl-CoA <=> 7-Methyl-3-oxo-6-octenoyl-CoA + Acetate (R08090, EC 4.1.3.4). Catalysed by hydroxymethylglutaryl-CoA lyase: AABB29_17500.
(2E)-5-Methylhexa-2,4-dienoyl-CoA <=> 3-Hydroxy-5-methylhex-4-enoyl-CoA. (2E)-5-Methylhexa-2,4-dienoyl-CoA + H2O <=> 3-Hydroxy-5-methylhex-4-enoyl-CoA (R08093, EC 4.2.1.17). Catalysed by 3-hydroxyacyl-CoA dehydrogenase / enoyl-CoA hydratase / 3-hydroxybutyryl-CoA epimerase: AABB29_09920.
3-Hydroxy-5-methylhex-4-enoyl-CoA <=> 5-Methyl-3-oxo-4-hexenoyl-CoA. 3-Hydroxy-5-methylhex-4-enoyl-CoA + NAD+ <=> 5-Methyl-3-oxo-4-hexenoyl-CoA + NADH + H+ (R08094, EC 1.1.1.35). Catalysed by 3-hydroxyacyl-CoA dehydrogenase / enoyl-CoA hydratase / 3-hydroxybutyryl-CoA epimerase: AABB29_09920.
O-Phospho-L-serine <=> 3-Phosphonooxypyruvate. O-Phospho-L-serine + 2-Oxoglutarate <=> 3-Phosphonooxypyruvate + L-Glutamate (R04173, EC 2.6.1.52). Catalysed by phosphoserine aminotransferase: AABB29_07295.
2,3,4,5-Tetrahydrodipicolinate <=> (2S,4S)-4-Hydroxy-2,3,4,5-tetrahydrodipicolinate. 2,3,4,5-Tetrahydrodipicolinate + NAD+ + H2O <=> (2S,4S)-4-Hydroxy-2,3,4,5-tetrahydrodipicolinate + NADH + H+ (R04198, EC 1.17.1.8). Catalysed by 4-hydroxy-tetrahydrodipicolinate reductase: dapB (AABB29_02425).
2,3,4,5-Tetrahydrodipicolinate <=> (2S,4S)-4-Hydroxy-2,3,4,5-tetrahydrodipicolinate. 2,3,4,5-Tetrahydrodipicolinate + NADP+ + H2O <=> (2S,4S)-4-Hydroxy-2,3,4,5-tetrahydrodipicolinate + NADPH + H+ (R04199, EC 1.17.1.8). Catalysed by 4-hydroxy-tetrahydrodipicolinate reductase: dapB.
Protoanemonin <=> cis-Acetylacrylate. Protoanemonin + H2O <=> cis-Acetylacrylate (R05510, EC 3.1.1.45). Catalysed by carboxymethylenebutenolidase: yghX (AABB29_17630).
2,3,4,5-Tetrahydrodipicolinate <=> N-Succinyl-2-L-amino-6-oxoheptanedioate. Succinyl-CoA + 2,3,4,5-Tetrahydrodipicolinate + H2O <=> CoA + N-Succinyl-2-L-amino-6-oxoheptanedioate (R04365, EC 2.3.1.117). Catalysed by 2,3,4,5-tetrahydropyridine-2,6-dicarboxylate N-succinyltransferase: dapD (AABB29_06795).
N-Succinyl-LL-2,6-diaminoheptanedioate <=> N-Succinyl-2-L-amino-6-oxoheptanedioate. N-Succinyl-LL-2,6-diaminoheptanedioate + 2-Oxoglutarate <=> N-Succinyl-2-L-amino-6-oxoheptanedioate + L-Glutamate (R04475, EC 2.6.1.17). Catalysed by acetylornithine/N-succinyldiaminopimelate aminotransferase: AABB29_09690.
cis-4-Carboxymethylenebut-2-en-4-olide <=> 2-Maleylacetate. cis-4-Carboxymethylenebut-2-en-4-olide + H2O <=> 2-Maleylacetate (R03893, EC 3.1.1.45). Catalysed by carboxymethylenebutenolidase: yghX.
Chloroacetaldehyde <=> Chloroacetic acid. Chloroacetaldehyde + NAD+ + H2O <=> Chloroacetic acid + NADH + H+ (R05286, EC 1.2.1.3). Catalysed by aldehyde dehydrogenase (NAD+): AABB29_03380, AABB29_04300, AABB29_07610.
Chloroacetic acid <=> Glycolate. Chloroacetic acid + H2O <=> Glycolate + Hydrochloric acid (R05287, EC 3.8.1.2). Catalysed by 2-haloacid dehalogenase: AABB29_18020.
trans-3-Chloro-2-propene-1-ol <=> trans-3-Chloroallyl aldehyde. trans-3-Chloro-2-propene-1-ol + NAD+ <=> trans-3-Chloroallyl aldehyde + NADH + H+ (R05233, EC 1.1.1.1). Catalysed by S-(hydroxymethyl)glutathione dehydrogenase / alcohol dehydrogenase: AABB29_05560.
trans-3-Chloroallyl aldehyde <=> trans-3-Chloroacrylic acid. trans-3-Chloroallyl aldehyde + H2O <=> trans-3-Chloroacrylic acid + 2 H+ (R05237, EC 1.2.1.3). Catalysed by aldehyde dehydrogenase (NAD+): AABB29_03380, AABB29_04300, AABB29_07610.
cis-3-Chloro-2-propene-1-ol <=> cis-3-Chloroallyl aldehyde. cis-3-Chloro-2-propene-1-ol + NAD+ <=> cis-3-Chloroallyl aldehyde + NADH + H+ (R05234, EC 1.1.1.1). Catalysed by S-(hydroxymethyl)glutathione dehydrogenase / alcohol dehydrogenase: AABB29_05560.
cis-3-Chloroallyl aldehyde <=> cis-3-Chloroacrylic acid. cis-3-Chloroallyl aldehyde + H2O <=> cis-3-Chloroacrylic acid + 2 H+ (R05238, EC 1.2.1.3). Catalysed by aldehyde dehydrogenase (NAD+): AABB29_03380, AABB29_04300, AABB29_07610.
Phenylpropanoate <=> cis-3-(Carboxy-ethyl)-3,5-cyclo-hexadiene-1,2-diol. Phenylpropanoate + Oxygen + NADH + H+ <=> cis-3-(Carboxy-ethyl)-3,5-cyclo-hexadiene-1,2-diol + NAD+ (R06782, EC 1.14.12.19). Catalysed by 3-phenylpropionate/trans-cinnamate dioxygenase ferredoxin reductase component: AABB29_04415.
cis-2-Chloro-4-carboxymethylenebut-2-en-1,4-olide <=> 2-Chloromaleylacetate. cis-2-Chloro-4-carboxymethylenebut-2-en-1,4-olide + H2O <=> 2-Chloromaleylacetate (R05511, EC 3.1.1.45). Catalysed by carboxymethylenebutenolidase: yghX.
trans-4-Carboxymethylenebut-2-en-4-olide <=> 2-Maleylacetate. trans-4-Carboxymethylenebut-2-en-4-olide + H2O <=> 2-Maleylacetate (R06838, EC 3.1.1.45). Catalysed by carboxymethylenebutenolidase: yghX.
Urea-1-carboxylate <=> CO2. Urea-1-carboxylate + H2O <=> 2 CO2 + 2 Ammonia (R00005, EC 3.5.1.54). Catalysed by allophanate hydrolase: AABB29_20540.
D-Mannonate <=> 2-Dehydro-3-deoxy-D-gluconate. D-Mannonate <=> 2-Dehydro-3-deoxy-D-gluconate + H2O (R05606, EC 4.2.1.8). Catalysed by mannonate dehydratase: uxuA (AABB29_00305).
Trimethylamine N-oxide <=> Trimethylamine. Trimethylamine + NADPH + H+ + Oxygen <=> Trimethylamine N-oxide + NADP+ + H2O (R05623, EC 1.14.13.148). Catalysed by trimethylamine monooxygenase: AABB29_04820.
2,5-Dichloro-carboxymethylenebut-2-en-4-olide <=> 2,5-Dichloro-4-oxohex-2-enedioate. 2,5-Dichloro-carboxymethylenebut-2-en-4-olide + H2O <=> 2,5-Dichloro-4-oxohex-2-enedioate (R06835, EC 3.1.1.45). Catalysed by carboxymethylenebutenolidase: yghX.
1-Hydroxymethylnaphthalene <=> 1-Naphthaldehyde. 1-Hydroxymethylnaphthalene + NAD+ <=> 1-Naphthaldehyde + NADH + H+ (R06917, EC 1.1.1.1). Catalysed by S-(hydroxymethyl)glutathione dehydrogenase / alcohol dehydrogenase: AABB29_05560.
(2-Naphthyl)methanol <=> 2-Naphthaldehyde. (2-Naphthyl)methanol + NAD+ <=> 2-Naphthaldehyde + NADH + H+ (R06927, EC 1.1.1.1). Catalysed by S-(hydroxymethyl)glutathione dehydrogenase / alcohol dehydrogenase: AABB29_05560.
Phenylacetonitrile <=> 2-Phenylacetamide. Phenylacetonitrile + H2O <=> 2-Phenylacetamide (R07854, EC 4.2.1.84). Catalysed by nitrile hydratase subunit alpha: nthA.
Bromoxynil <=> 3,5-Dibromo-4-hydroxybenzamide. Bromoxynil + H2O <=> 3,5-Dibromo-4-hydroxybenzamide (R07780, EC 4.2.1.84). Catalysed by nitrile hydratase subunit alpha: nthA.
Benzonitrile <=> Benzamide. Benzonitrile + H2O <=> Benzamide (R05596, EC 4.2.1.84). Catalysed by nitrile hydratase subunit alpha: nthA.
5-Fluoromuconolactone <=> 2-Maleylacetate. 5-Fluoromuconolactone + H2O <=> 2-Maleylacetate + Hydrofluoric acid (R08120, EC 3.1.1.45). Catalysed by carboxymethylenebutenolidase: yghX.
4-Fluoromuconolactone <=> 2-Maleylacetate. 4-Fluoromuconolactone + H2O <=> 2-Maleylacetate + Hydrofluoric acid (R08121, EC 3.1.1.45). Catalysed by carboxymethylenebutenolidase: yghX.
L-Fucono-1,5-lactone <=> L-Fuconate. L-Fucono-1,5-lactone + H2O <=> L-Fuconate (R10689, EC 3.1.1.120). Catalysed by L-fucono-1,5-lactonase: AABB29_00380, AABB29_06275.
L-Fuconate <=> 2-Dehydro-3-deoxy-L-fuconate. L-Fuconate <=> 2-Dehydro-3-deoxy-L-fuconate + H2O (R03688, EC 4.2.1.68). Catalysed by L-fuconate dehydratase: AABB29_06305.
2-Dehydro-3-deoxy-L-fuconate <=> 2,4-Diketo-3-deoxy-L-fuconate. 2-Dehydro-3-deoxy-L-fuconate + NAD+ <=> 2,4-Diketo-3-deoxy-L-fuconate + NADH + H+ (R10690, EC 1.1.1.434). Catalysed by 2-dehydro-3-deoxy-L-fuconate 4-dehydrogenase: AABB29_02445, AABB29_06270.
2,3,5-Trichlorodienelactone <=> 2,3,5-Trichloromaleylacetate. 2,3,5-Trichlorodienelactone + H2O <=> 2,3,5-Trichloromaleylacetate (R09136, EC 3.1.1.45). Catalysed by carboxymethylenebutenolidase: yghX.
3-Chloro-2-methyldienelactone <=> 3-Chloro-2-methylmaleylacetate. 3-Chloro-2-methyldienelactone + H2O <=> 3-Chloro-2-methylmaleylacetate (R09220, EC 3.1.1.45). Catalysed by carboxymethylenebutenolidase: yghX.
2-Chloro-5-methyl-cis-dienelactone <=> 2-Chloro-5-methylmaleylacetate. 2-Chloro-5-methyl-cis-dienelactone + H2O <=> 2-Chloro-5-methylmaleylacetate (R09222, EC 3.1.1.45). Catalysed by carboxymethylenebutenolidase: yghX.
1D-chiro-Inositol <=> 1-Keto-D-chiro-inositol. 1D-chiro-Inositol + NAD+ <=> 1-Keto-D-chiro-inositol + NADH + H+ (R09951, EC 1.1.1.369). Catalysed by myo-inositol 2-dehydrogenase / D-chiro-inositol 1-dehydrogenase: iolG.
beta-L-Fucopyranose <=> L-Fucono-1,5-lactone. beta-L-Fucopyranose + NADP+ <=> L-Fucono-1,5-lactone + NADPH + H+ (R13105, EC 1.1.1.435). Catalysed by L-fucose dehydrogenase: AABB29_06310.

Other genes on the map
kduI (AABB29_00290): (GenBank) 5-dehydro-4-deoxy-D-glucuronate isomerase [K01815; EC 5.3.1.17]
AABB29_08505: RbsD/FucU family protein [K02431; EC 5.1.3.29]
AABB29_10745: 2Fe-2S iron-sulfur cluster-binding protein [K04755]
AABB29_00295: cupin domain-containing protein [K26933; EC 4.2.99.25]
AABB29_07055: 3-keto-5-aminohexanoate cleavage protein [K27848; EC 2.3.1.318]

Modules complete in this genome
Pentose phosphate pathway (Pentose phosphate cycle) (M00004)
Pentose phosphate pathway, oxidative phase, glucose-6P => ribulose-5P (M00006)
Pentose phosphate pathway, non-oxidative phase, fructose-6P => ribose-5P (M00007)
Entner-Doudoroff pathway, glucose-6P => glyceraldehyde-3P + pyruvate (M00008)
Assimilatory nitrate reduction, nitrate => ammonia (M00531)
CAM (Crassulacean acid metabolism), light (M00169)
